ModelinRefCondition_udcpdp_c (bgoli/cbmpy-dev): Fructose and mannose metabolism
Organism: an organism or community that the file does not name
3 reactions.
The model file names no subsystems; reactions are grouped by the subsystem or pathway that their identifiers have in BiGG, VMH, KEGG or MetaCyc, so a group may be only a fragment of its pathway.

reaction | equation | compartment | EC | gene rule | PMID
GFUCS: GDP-L-fucose synthase | H+ + NADPH + GDP-4-dehydro-6-deoxy-D-mannose → NADP+ + GDP-L-fucose | cytosol | 1.1.1.271 | - | -
FBA2: D-Fructose 1-phosphate D-glyceraldehyde-3-phosphate-lyase | D-Fructose 1-phosphate ⇌ D-Glyceraldehyde + Dihydroxyacetone phosphate | cytosol | 4.1.2.13 | - | -
MAN1PT: mannose-1-phosphate guanylyltransferase | H+ + GTP + D-Mannose 1-phosphate → Diphosphate + GDP-D-mannose | cytosol | 2.7.7.13 | - | -